1006543.3 (emmamglass/PATHGENN), a genome-scale metabolic model of Staphylococcus aureus subsp. aureus T0131: subsystems with one or two reactions
The model file names no subsystems; reactions are grouped by the subsystem or pathway that their identifiers have in BiGG, VMH, KEGG or MetaCyc, so a group may be only a fragment of its pathway.
Gene identifiers with a prefix, such as sgy:Sgly_1598, appear to be sequence matches in KEGG and can belong to other species.

1. D-Arabinose-5-Phosphate Aldose-Ketose-Isomerase, EC 5.3.1.13
   D-Ribulose5-phosphate <-> D-Arabinose5-phosphate  (cytosol)
   Genes: sgy:Sgly_1598
Subsystem: superpathway of (Kdo)2-lipid A biosynthesis

1. D-Lysine:2-oxocarboxylate aminotransferase, EC 2.6.1.21
   D-Lysine + 2-Oxo acid <-> 2-Oxo-6-aminocaproate + D-Amino acid  (cytosol)
   Genes: sac:SACOL1800
Subsystem: Lysine degradation

1. Propionate--Coa Ligase, EC 6.2.1.1, 6.2.1.17
   CoA + ATP + Propionate -> Propionyl-CoA + PPi + AMP + H+  (cytosol)
   Genes: sax:USA300HOU_1722 or lok:Loa_02491 or sac:SACOL2624
Subsystem: beta-alanine biosynthesis II

1. Glu-Trna(Gln):L-Glutamine Amido-Ligase(Adp-Forming), EC 6.3.5.7
   L-Glutamine + Glu-tRNA(Gln) + H2O + ATP <-> L-Glutamate + Gln-tRNA(Gln) + ADP + Phosphate + H+  (cytosol)
   Genes: sau:SA1715 or sau:SA1717 or sac:SACOL1961
2. Asp-tRNA(Asn):L-glutamine amido-ligase (ADP-forming), EC 6.3.5.6
   Asn-tRNA(Asn) + ADP + Phosphate + L-Glutamate + 2 H+ <-> Asp-tRNA(Asn) + H2O + ATP + L-Glutamine  (cytosol)
   Genes: sau:SA1715 or sau:SA1717 or sac:SACOL1961
Subsystem: Aminoacyl-tRNA biosynthesis

1. S-Adenosyl-L-Methionine:Caffeoyl-Coa 3-O-Methyltransferase, EC 2.1.1.104
   5-Hydroxyferuloyl-CoA + S-Adenosyl-L-methionine <-> Sinapoyl-CoA + S-Adenosyl-homocysteine + H+  (cytosol)
   Genes: bce:BC4378
2. Beta-D-Glucosyl-2-Coumarinate Glucohydrolase, EC 3.2.1.21
   beta-D-Glucosyl-2-coumarinate + H2O <-> 2-Coumarinate + beta-D-Glucose  (cytosol)
   Genes: mfol:DXT68_14260
Subsystem: Phenylpropanoid biosynthesis

1. R06113, EC 3.2.1.122, 3.2.1.93
   H2O + Trehalose 6-phosphate <-> beta-D-Glucose + beta-D-Glucose 6-phosphate  (cytosol)
   Genes: sax:USA300HOU_0475
Subsystem: trehalose degradation I (low osmolarity)

1. Alcohol:Nad+ Oxidoreductase, EC 1.1.1.1
   (2-Naphthyl)methanol + NAD <-> 2-Naphthaldehyde + NADH + H+  (cytosol)
   Genes: ene:ENT_01630 or sar:SAR0150 or reh:H16_B1699 or sah:SaurJH1_0643
2. 1-Hydroxymethylnaphthalene:Nad+ Oxidoreductase, EC 1.1.1.1
   1-Naphthalenemethanol + NAD <-> 1-Naphthaldehyde + NADH + H+  (cytosol)
   Genes: ene:ENT_01630 or sar:SAR0150 or reh:H16_B1699 or sah:SaurJH1_0643
Subsystem: Naphthalene degradation

1. Retinol Dehydrogenase, EC 1.1.1.1, 1.1.1.105
   Retinol + NAD <-> Retinal + NADH + H+  (cytosol)
   Genes: ene:ENT_01630 or reh:H16_B1699 or sah:SaurJH1_0643
Subsystem: Retinol metabolism

1. N-(5-Amino-5-Carboxypentanoyl)-L-Cysteinyl-D-Valine Synthase, EC 6.3.2.26
   L-Cysteine + L-Valine + L-2-Aminoadipate + H2O + 3 ATP -> ACV + 3 PPi + 3 AMP + 6 H+  (cytosol)
   Genes: amyy:YIM_39185
Subsystem: Penicillin and cephalosporin biosynthesis

1. rxn07573, EC 1.1.1.-
   3-Oxostearoyl-CoA + NADPH + H+ <-> 3-Hydroxystearoyl-CoA + NADP  (cytosol)
   Genes: sac:SACOL1299 or orh:Ornrh_2321 or sac:SACOL1245 or dte:Dester_1016
Subsystem: Biosynthesis of unsaturated fatty acids

1. Androsta-1,4-Diene-3,17-Dione,Nadh:Oxygen Oxidoreductase (9Alpha-Hydroxylating), EC 1.14.13.142
   1,4-Androstadiene-3,17-dione + NADH + O2 + H+ -> 9alpha-Hydroxyandrosta-1,4-diene-3,17-dione + H2O + NAD  (cytosol)
   Genes: mnv:MNVI_11900
Subsystem: Steroid degradation

1. Plasmenylethanolamine ethanolamine phosphohydrolase, EC 3.1.4.3
   Plasmenylethanolamine + H2O <-> 1-Alkenyl-2-acylglycerol + H+ + Phosphoethanolamine  (cytosol)
   Genes: sam:MW1940 or sac:SACOL2003
2. R07385, EC 3.1.4.4
   H2O + Plasmenylethanolamine <-> 2-Acyl-1-(1-alkenyl)-sn-glycero-3-phosphate + H+ + Aminoethanol  (cytosol)
   Genes: tbd:Tbd_1474
Subsystem: Ether lipid metabolism

1. Glutathione: 15-HPETE oxidoreductase, EC 1.11.1.9
   15(S)-HPETE + 2 GSH -> Oxidized glutathione + 15(S)-HETE + H2O  (cytosol)
   Genes: sar:SAR2699 or sau:SA1146
2. Glutathione: 5-HPETE oxidoreductase, EC 1.11.1.9
   5(S)-HPETE + 2 GSH -> 5-HETE + H2O + Oxidized glutathione  (cytosol)
   Genes: sar:SAR2699 or sau:SA1146
Subsystem: Arachidonic acid metabolism

1. Atp:3'-Dephospho-Coa 5-Triphosphoribosyltransferase, EC 2.4.2.52, 2.7.8.25
   Dephospho-CoA + ATP <-> 2'-(5''-triphosphoribosyl)-3'-dephospho-CoA + Adenine  (cytosol)
   Genes: auh:AWM75_07060
Subsystem: citrate lyase activation

1. O3-Acetyl-L-serine acetate-lyase (adding hydrogen sulfide), EC 2.5.1.47
   O-Acetyl-L-serine + Selenide <-> Selenocysteine + Acetate  (cytosol)
   Genes: carc:NY10_1407 or sau:SA0471 or sesp:BN6_39490
Subsystem: superpathway of seleno-compound metabolism

1. Transketolase, Putative, EC 2.2.1.1
   D-fructose-6-phosphate + Glyceraldehyde3-phosphate <-> D-Xylulose5-phosphate + D-Erythrose4-phosphate  (cytosol)
   Genes: sau:SA1177 or apv:Apar_0129
2. Sedoheptulose 1,7-Bisphosphate D-Glyceraldehyde-3-Phosphate-Lyase, EC 4.1.2.-, 4.1.2.13
   Glycerone-phosphate + D-Erythrose4-phosphate <-> Sedoheptulose 1,7-bisphosphate  (cytosol)
   Genes: sar:SAR2684 or sau:SA1927
Subsystem: Carbon fixation in photosynthetic organisms

1. ATP:lipoate adenylyltransferase, EC 2.7.7.63
   (R)-Lipoic acid + ATP -> PPi + Lipoyl-AMP  (cytosol)
   Genes: elm:ELI_1701 or chy:CHY_0495 or sam:MW0908 or sar:SAR0324
2. rxn07585, EC 2.7.7.63
   Lipoyl-AMP + Apoprotein <-> Protein N6-(lipoyl)lysine + AMP + 2 H+  (cytosol)
   Genes: elm:ELI_1701 or chy:CHY_0495 or sam:MW0908 or sar:SAR0324
Subsystem: Lipoic acid metabolism

1. 1-deoxy-1-imino-D-erythrose 4-phosphate synthase, EC 2.2.1.1
   Aminofructose 6-phosphate + ribose-5-phosphate <-> Iminoerythrose 4-phosphate + Sedoheptulose7-phosphate  (cytosol)
   Genes: sau:SA1177 or apv:Apar_0129
Subsystem: Biosynthesis of ansamycins

1. Phosphoenolpyruvate:glycerone phosphotransferase, EC 2.7.1.121
   Glycerone + Phosphoenolpyruvate -> Pyruvate + Glycerone-phosphate  (cytosol)
   Genes: sac:SACOL0708 or cai:Caci_1098 or sah:SaurJH1_0688 or cale:FDN13_06220 or sav:SAV0652
Subsystem: glycerol degradation V

1. Pyruvate Dehydrogenase, EC 1.2.1.-, 1.2.1.M10, 1.2.4.1
   NAD + CoA + Pyruvate <-> NADH + CO2 + Acetyl-CoA  (cytosol)
   Genes: sau:SA0944 or sau:SA0946 or sam:MW0978 or sau:SA0943-1 or sam:MW1471
Subsystem: pyruvate fermentation to acetate and lactate I

1. S-Adenosyl-L-Methionine:Dtdp-3-Amino-3,4,6-Trideoxy-Alpha-D-Glucopyranose 3-N,N-Dimethyltransferase, EC 2.1.1.234
   dTDP-3-amino-3,4,6-trideoxy-alpha-D-glucose + 2 S-Adenosyl-L-methionine -> dTDP-alpha-D-desosamine + 2 S-Adenosyl-homocysteine + 2 H+  (cytosol)
   Genes: ag:AAG13912
Subsystem: Polyketide sugar unit biosynthesis

1. Atech2, EC 4.2.1.119, 4.2.1.17, 4.2.1.55
   3-Hydroxybutanoyl-CoA <-> H2O + Crotonyl-CoA  (cytosol)
   Genes: dex:HWD60_13890
Subsystem: unsaturated, even numbered fatty acid beta-oxidation

1. Dolichyl-phosphate beta-glucosyltransferase, EC 2.4.1.117
   Dolichyl phosphate + UDP-glucose + H+ <-> Dolichyl beta-D-glucosyl phosphate + UDP  (cytosol)
   Genes: asoc:CB4_04185
Subsystem: N-Glycan biosynthesis

1. ATP:molybdopterin adenylyltransferase, EC 2.7.7.75
   Molybdopterin + ATP <-> 5'-O-{[({[(5aR,8R,9aR)-2-amino-4-oxo-6-sulfanyl-7-sulfido-3,5,5a,8,9a,10-hexahydro-4H-pyrano[3,2-g]pteridin-8-yl]methoxy}phosphinato)oxy]phosphinato}adenosine + PPi  (cytosol)
   Genes: sax:USA300HOU_2257
2. Adenylyl-Molybdopterin:Molybdate Molybdate Transferase (Amp-Forming), EC 2.10.1.1
   Molybdate + 5'-O-{[({[(5aR,8R,9aR)-2-amino-4-oxo-6-sulfanyl-7-sulfido-3,5,5a,8,9a,10-hexahydro-4H-pyrano[3,2-g]pteridin-8-yl]methoxy}phosphinato)oxy]phosphinato}adenosine + H+ <-> Mo-molybdopterin + H2O + AMP  (cytosol)
   Genes: sac:SACOL2266 or iva:Isova_2221 or aai:AARI_04680
Subsystem: molybdenum cofactor biosynthesis

1. acetyl-CoA:demethylphosphinothricin N-acetyltransferase, EC 2.3.1.-, 2.3.1.183
   Demethylphosphinothricin + Acetyl-CoA <-> N-Adpt + CoA + H+  (cytosol)
   Genes: strc:AA958_19955
Subsystem: Phosphonate and phosphinate metabolism

1. Sulfatide sulfohydrolase, EC 3.1.6.1, 3.1.6.8
   Sulfatide + H2O <-> Cerebroside + Sulfate + H+  (cytosol)
   Genes: vir:X953_15095
2. Acylneuraminyl hydrolase, EC 3.2.1.18
   5-acetamido-3,5-dideoxy-D-glycero-beta-D-galacto-non-2-ulopyranosonate + Cerebroside <-> GM4 + H2O  (cytosol)
   Genes: smb:smi_0601
Subsystem: Sphingolipid metabolism

1. Estrone 3-sulfate sulfohydrolase, EC 3.1.6.1, 3.1.6.2
   Estrone 3-sulfate + H2O -> Estrone + Sulfate + H+  (cytosol)
   Genes: vir:X953_15095
Subsystem: Steroid hormone biosynthesis

1. 2-Oxoglutarate dehydrogenase complex, EC 1.2.1.M9, 1.2.4.2, 1.8.1.4
   NAD + CoA + 2-Oxoglutarate <-> Succinyl-CoA + NADH + CO2  (cytosol)
   Genes: sau:SA0946 or sam:MW1302 or sut:SAT0131_01491 or sam:MW1471
Subsystem: superpathway of cytosolic glycolysis (plants), pyruvate dehydrogenase and TCA cycle

1. Hydroxymethylglutaryl Coa Synthase, Mitochondrial, EC 2.3.3.10, 4.1.3.5
   Acetoacetyl-CoA + H2O + Acetyl-CoA -> HMG-CoA + CoA + H+  (cytosol)
   Genes: sscu:CEP64_13570 or sau:SA2334
Subsystem: Synthesis and degradation of ketone bodies

1. Itaconate--CoA ligase (ADP-forming), EC 6.2.1.5
   Itaconate + ATP + CoA <-> Itaconyl-CoA + ADP + Phosphate  (cytosol)
   Genes: sau:SA1088 or suk:SAA6008_01201
Subsystem: C5-Branched dibasic acid metabolism

1. CTP:3-deoxy-D-manno-octulosonate cytidylyltransferase, EC 2.7.7.38
   KDO + CTP -> CMP-KDO + PPi + H+  (cytosol)
   Genes: lyj:FKV23_08795
2. Udp-2,3-Bis(3-Hydroxytetradecanoyl)Glucosamine:2,3-Bis-(3-Hydroxytetradecanoyl)-Alpha-D-Glucosaminyl-1-Phosphate 2,3-Bis(3-Hydroxytetradecanoyl)-Glucosaminyltransferase, EC 2.4.1.182
   UDP-2,3-bis(3-hydroxytetradecanoyl)glucosamine + Lipid X <-> Lipid A disaccharide + UDP  (cytosol)
   Genes: bacc:BRDCF_p905
Subsystem: Lipopolysaccharide biosynthesis

1. Farnesyl-diphosphate:farnesyl-diphosphate farnesyltransferase, EC 2.5.1.-, 2.5.1.103, 2.5.1.21
   2 Farnesyldiphosphate -> PPi + H+ + Presqualene diphosphate  (cytosol)
   Genes: suk:SAA6008_02601
Subsystem: Steroid biosynthesis

1. 3-methylcrotonyl-CoA:acetyl-CoA C-acyltransferase, EC 2.3.1.-, 2.3.1.16
   5-Methyl-3-oxo-4-hexenoyl-CoA + CoA <-> Acetyl-CoA + Dimethylacryloyl-CoA  (cytosol)
   Genes: sar:SAR0223
2. 7-methyl-3-oxo-6-octenoyl-CoA:acetyl-CoA C-acyltransferase, EC 2.3.1.-, 2.3.1.16
   7-Methyl-3-oxo-6-octenoyl-CoA + CoA <-> 5-Methylhex-4-enoyl-CoA + Acetyl-CoA  (cytosol)
   Genes: sar:SAR0223
Subsystem: Geraniol degradation

1. R05506, EC 2.3.1.-, 2.3.1.16
   Benzoyl acetyl-CoA + CoA <-> Benzoyl-CoA + Acetyl-CoA  (cytosol)
   Genes: sar:SAR0223
Subsystem: Ethylbenzene degradation

1. FMN reductase, EC 1.5.1.-, 1.5.1.29, 1.5.1.38
   NADPH + FMN + H+ <-> NADP + FMNH2  (cytosol)
   Genes: sut:SAT0131_00415 or ava:Ava_2443 or sam:MW0316
Subsystem: Butirosin and neomycin biosynthesis

1. epsilon-Caprolactone lactonohydrolase, EC 3.1.1.-, 3.1.1.17
   2-Oxepanone + H2O -> 6-Hydroxyhexanoate + H+  (cytosol)
   Genes: lmoi:VV02_08280 or lyg:C1N55_02070 or seq:SZO_15360 or lmoi:VV02_16325 or brev:E7T10_04630
2. N-cyclohexylformamide hydro-lyase, EC 4.2.1.103
   N-Cyclohexylformamide + H+ <-> Cyclohexyl isocyanide + H2O  (cytosol)
   Genes: bdf:WI26_18185
Subsystem: Caprolactam degradation

1. D-Ribose Pyranase, EC 5.-.-.-, 5.4.99.-, 5.4.99.62
   Ribose <-> beta-D-Ribofuranose  (cytosol)
   Genes: sau:SA0259
Subsystem: ribose phosphorylation

1. 4-amino-5-aminomethyl-2-methylpyrimidine aminohydrolase, EC 3.5.99.2
   NH3 + Toxopyrimidine -> (4-amino-2-methylpyrimidin-5-yl)methanaminium + H2O + H+  (cytosol)
   Genes: sau:SA1897
Subsystem: base-degraded thiamine salvage

1. Udp-N-Acetyl-D-Glucosamine:Undecaprenyl-Phosphate N-Acetyl-D-Glucosamine Phosphotransferase, EC 2.7.8.33
   UDP-N-acetylglucosamine + Undecaprenylphosphate <-> Undecaprenyl diphospho N-acetyl-glucosamine + UMP  (cytosol)
   Genes: sam:MW0709
Subsystem: enterobacterial common antigen biosynthesis

1. Propanoyl-Coa:Nadp+ 2-Oxidoreductase, Nucleus, EC 1.3.1.-, 1.3.1.84
   NADP + Propionyl-CoA <-> NADPH + H+ + Acrylyl-CoA  (cytosol)
   Genes: sam:MW2291
Subsystem: Carbon fixation pathways in prokaryotes

1. 4-Hydroxy-2-Oxo-Heptandioate Succinate Semialdehyde-Lyase (Pyruvate-Forming), EC 4.1.2.-, 4.1.2.52
   4-Hydroxy-2-ketopimelate <-> Pyruvate + 4-Oxobutanoate  (cytosol)
   Genes: pol:Bpro_4781
Subsystem: 4-hydroxyphenylacetate degradation

1. Acyl-Coa Oxidase, EC 1.3.3.6
   O2 + Hexanoyl-CoA -> H2O2 + (2E)-Hexenoyl-CoA  (cytosol)
   Genes: csh:Closa_3930
Subsystem: fatty acid beta-oxidation II (peroxisome)

1. L-Aspartate-4-Semialdehyde Hydro-Lyase (Adding Pyruvate And Cyclizing), EC 4.2.1.52
   Pyruvate + L-Aspartate4-semialdehyde -> Dihydrodipicolinate + 2 H2O + H+  (cytosol)
Subsystem: L-lysine biosynthesis I

1. RXN-9458.ce
   2 Fe2+ [extracellular] <-> 2 Fe2+ [cytosol]
Subsystem: iron reduction and absorption

1. Trans-Rxn0-239.Cp
   Nitrite [extracellular] + Nitrate [extracellular] <-> Nitrite [cytosol] + Nitrate [cytosol]
Subsystem: nitrate reduction I (denitrification)

1. Farnesyl Diphosphate:Isopentenyl Diphosphate Farnesyl Cistransferase, EC 2.5.1.-
   Isopentenyldiphosphate + Farnesyldiphosphate -> trans,trans,cis-Geranylgeranyl diphosphate + PPi + H+  (cytosol)
Subsystem: rubber biosynthesis

1. Udp-N-Acetyl-D-Mannosamine:N-Acetyl-Beta-D-Glucosaminyldiphosphoundecaprenol Beta-1,4-N-Acetylmannosaminyltransferase, EC 2.4.1.187
   Undecaprenyl diphospho N-acetyl-glucosamine + UDP-N-acetyl-D-mannosamine <-> N-Acetyl-beta-D-mannosaminyl-1,4-N-acetyl-D- glucosaminyldiphosphoundecaprenol + UDP  (cytosol)
Subsystem: poly(ribitol phosphate) wall teichoic acid biosynthesis I (B. subtilis)

1. R09996
   2 NO <-> O2 + N2  (cytosol)
Subsystem: nitrite-dependent anaerobic methane oxidation

1. rxn41088_c
   9 NADPH + 8 H+ + Isobutyryl-CoA + 2 Malonyl-acyl-carrierprotein- <-> (E)-8-methyl-6-nonenoate + 5 H2O + 9 NADP + CoA + 2 ACP  (cytosol)
2. RXN-8926
   3 H2O + H+ + Isobutyryl-CoA + 2 Malonyl-acyl-carrierprotein- <-> 4 O2 + CoA + 2 ACP + (E)-8-methyl-6-nonenoate  (cytosol)
Subsystem: capsaicin biosynthesis